One subsystem of Phenylobacterium-zucineum (paromita98/RECONSTRUCTION-OF-GENOME-SCALE-METABOLIC-MODEL), a genome-scale metabolic model of Phenylobacterium zucineum: 17 reactions.

1. Acyl-CoA:2-acyl-sn-glycerol-3-phosphate O-acyltransferase, EC 2.3.1.51
   Acyl-CoA + 2-Acyl-sn-glycerol 3-phosphate => H+ + CoA + 1,2-diacyl-sn-glycerol 3-phosphate  (cytosol)

2. 1-tetradecanoyl-sn-glycerol 3-phosphate O-acyltransferase (n-C12:0), EC 2.3.1.51
   H+ + Dodecanoyl-ACP + 1-dodecanoyl-sn-glycerol 3-phosphate => ACP + 1,2-didodecanoyl-sn-glycerol 3-phosphate  (cytosol)

3. 1-tetradecanoyl-sn-glycerol 3-phosphate O-acyltransferase (n-C14:0), EC 2.3.1.51
   H+ + Myristoyl-ACP + 1-tetradecanoyl-sn-glycerol 3-phosphate <=> ACP + 1,2-ditetradecanoyl-sn-glycerol 3-phosphate  (cytosol)

4. 1-tetradec-7-enoyl-sn-glycerol 3-phosphate O-acyltransferase (n-C14:1), EC 2.3.1.51
   Tetradecenoyl-ACP + 1-tetradec-7-enoyl-sn-glycerol 3-phosphate => ACP + 1,2-ditetradec-7-enoyl-sn-glycerol 3-phosphate  (cytosol)

5. 1-hexadecanoyl-sn-glycerol 3-phosphate O-acyltransferase (n-C16:0), EC 2.3.1.51
   Palmitoyl-ACP + 1-hexadecanoyl-sn-glycerol 3-phosphate => ACP + 1,2-dihexadecanoyl-sn-glycerol 3-phosphate  (cytosol)

6. 1-hexadec-7-enoyl-sn-glycerol 3-phosphate O-acyltransferase (n-C16:1), EC 2.3.1.51
   Hexadecenoyl-ACP + 1-hexadec-9-enoyl-sn-glycerol 3-phosphate => ACP + 1,2-dihexadec-9-enoyl-sn-glycerol 3-phosphate  (cytosol)

7. 1-octadecanoyl-sn-glycerol 3-phosphate O-acyltransferase (n-C18:0), EC 2.3.1.51
   H+ + Octadecanoyl-ACP + 1-octadecanoyl-sn-glycerol 3-phosphate => ACP + 1,2-dioctadecanoyl-sn-glycerol 3-phosphate  (cytosol)

8. 1-octadec-7-enoyl-sn-glycerol 3-phosphate O-acyltransferase (n-C18:1), EC 2.3.1.51
   Octadecenoyl-ACP + 1-octadec-11-enoyl-sn-glycerol 3-phosphate => ACP + 1,2-dioctadec-11-enoyl-sn-glycerol 3-phosphate  (cytosol)

9. palmitoyl-1-acylglycerol-3-phosphate O-acyltransferase, EC 2.3.1.51
   Palmitoyl-CoA + 1-hexadecanoyl-sn-glycerol 3-phosphate => CoA + 1,2-dihexadecanoyl-sn-glycerol 3-phosphate  (cytosol)

10. myristoyl-1-acylglycerol-3-phosphate O-acyltransferase, EC 2.3.1.51
   H+ + Myristoyl-CoA + 1-tetradecanoyl-sn-glycerol 3-phosphate => CoA + 1,2-ditetradecanoyl-sn-glycerol 3-phosphate  (cytosol)

11. stearoyl-1-acylglycerol-3-phosphate O-acyltransferase, EC 2.3.1.51
   H+ + strcoa + 1-octadecanoyl-sn-glycerol 3-phosphate => CoA + 1,2-dioctadecanoyl-sn-glycerol 3-phosphate  (cytosol)

12. isoheptadecanoyl-1-acylglycerol-3-phosphate O-acyltransferase, EC 2.3.1.51
   fa11coa + 1-isoheptadecanoyl-sn-glycerol 3-phosphate => H+ + CoA + 1,2-diisoheptadecanoyl-sn-glycerol 3-phosphate  (cytosol)

13. anteisoheptadecanoyl-1-acylglycerol-3-phosphate O-acyltransferase, EC 2.3.1.51
   fa12coa + 1-anteisoheptadecanoyl-sn-glycerol 3-phosphate => H+ + CoA + 1,2-dianteisoheptadecanoyl-sn-glycerol 3-phosphate  (cytosol)

14. isotetradecanoyl-1-acylglycerol-3-phosphate O-acyltransferase, EC 2.3.1.51
   fa1coa + 1-isotetradecanoyl-sn-glycerol 3-phosphate => H+ + CoA + 1,2-diisotetradecanoyl-sn-glycerol 3-phosphate  (cytosol)

15. isopentadecanoyl-1-acylglycerol-3-phosphate O-acyltransferase, EC 2.3.1.51
   fa3coa + 1-isopentadecanoyl-sn-glycerol 3-phosphate => H+ + CoA + 1,2-diisopentadecanoyl-sn-glycerol 3-phosphate  (cytosol)

16. anteisopentadecanoyl-1-acylglycerol-3-phosphate O-acyltransferase, EC 2.3.1.51
   fa4coa + 1-anteisopentadecanoyl-sn-glycerol 3-phosphate => H+ + CoA + 1,2-dianteisopentadecanoyl-sn-glycerol 3-phosphate  (cytosol)

17. isohexadecanoyl-1-acylglycerol-3-phosphate O-acyltransferase, EC 2.3.1.51
   fa6coa + 1-isohexadecanoyl-sn-glycerol 3-phosphate => H+ + CoA + 1,2-diisohexadecanoyl-sn-glycerol 3-phosphate  (cytosol)

Subsystem: diacylglycerol and triacylglycerol biosynthesis